# Biosynthesis of secondary metabolites - Turneriella parva (part 1 of 2)
KEGG pathway tpx01110
Organism: Turneriella parva (Prokaryotes > Bacteria > Spirochaetota > Turneriella)
Genes are placed on KEGG's reference pathway by orthology. The organism may not use every step.
Class: Pathway map

## Valine/isoleucine biosynthesis, pyruvate => valine / 2-oxobutanoate => isoleucine (module M00019, complete in this genome)
Step 1: Pyruvate <=> (S)-2-Acetolactate. (S)-2-Acetolactate + CO2 <=> 2 Pyruvate (R00226, EC 2.2.1.6). Catalysed by acetolactate synthase I/II/III large subunit: Turpa_3281; acetolactate synthase I/III small subunit: Turpa_0408.
Step 2: (S)-2-Acetolactate <=> 3-Hydroxy-3-methyl-2-oxobutanoic acid (R05071, EC 1.1.1.86). Catalysed by ketol-acid reductoisomerase: Turpa_2291.
Step 3: 3-Hydroxy-3-methyl-2-oxobutanoic acid <=> (R)-2,3-Dihydroxy-3-methylbutanoate. (R)-2,3-Dihydroxy-3-methylbutanoate + NADP+ <=> 3-Hydroxy-3-methyl-2-oxobutanoic acid + NADPH + H+ (R04440, EC 1.1.1.86). Catalysed by ketol-acid reductoisomerase: Turpa_2291.
  Alternative to steps 2-3: (S)-2-Acetolactate => (R)-2,3-Dihydroxy-3-methylbutanoate. (R)-2,3-Dihydroxy-3-methylbutanoate + NADP+ <=> (S)-2-Acetolactate + NADPH + H+ (R04439, EC 1.1.1.86). Catalysed by ketol-acid reductoisomerase: Turpa_2291.
Step 4: (R)-2,3-Dihydroxy-3-methylbutanoate <=> 3-Methyl-2-oxobutanoic acid. (R)-2,3-Dihydroxy-3-methylbutanoate <=> 3-Methyl-2-oxobutanoic acid + H2O (R04441, EC 4.2.1.9). Catalysed by dihydroxy-acid dehydratase: Turpa_3106.
Step 5: 3-Methyl-2-oxobutanoic acid <=> L-Valine. L-Valine + 2-Oxoglutarate <=> 3-Methyl-2-oxobutanoic acid + L-Glutamate (R01214, EC 2.6.1.42). Catalysed by branched-chain amino acid aminotransferase: Turpa_2852.
Step 6: New starting compound: 2-Oxobutanoate <=> (S)-2-Aceto-2-hydroxybutanoate. Pyruvate + 2-Oxobutanoate <=> (S)-2-Aceto-2-hydroxybutanoate + CO2 (R08648, EC 2.2.1.6). Catalysed by acetolactate synthase I/II/III large subunit: Turpa_3281; acetolactate synthase I/III small subunit: Turpa_0408.
Step 7: (S)-2-Aceto-2-hydroxybutanoate <=> (R)-3-Hydroxy-3-methyl-2-oxopentanoate (R05069, EC 1.1.1.86). Catalysed by ketol-acid reductoisomerase: Turpa_2291.
Step 8: (R)-3-Hydroxy-3-methyl-2-oxopentanoate <=> (R)-2,3-Dihydroxy-3-methylpentanoate. (R)-2,3-Dihydroxy-3-methylpentanoate + NADP+ <=> (R)-3-Hydroxy-3-methyl-2-oxopentanoate + NADPH + H+ (R05068, EC 1.1.1.86). Catalysed by ketol-acid reductoisomerase: Turpa_2291.
Step 9: (R)-2,3-Dihydroxy-3-methylpentanoate <=> (S)-3-Methyl-2-oxopentanoic acid. (R)-2,3-Dihydroxy-3-methylpentanoate <=> (S)-3-Methyl-2-oxopentanoic acid + H2O (R05070, EC 4.2.1.9). Catalysed by dihydroxy-acid dehydratase: Turpa_3106.
Step 10: (S)-3-Methyl-2-oxopentanoic acid <=> L-Isoleucine. L-Isoleucine + 2-Oxoglutarate <=> (S)-3-Methyl-2-oxopentanoic acid + L-Glutamate (R02199, EC 2.6.1.42). Catalysed by branched-chain amino acid aminotransferase: Turpa_2852.

## Histidine biosynthesis, PRPP => histidine (module M00026, complete in this genome)
Step 1: 5-Phospho-alpha-D-ribose 1-diphosphate <=> 1-(5-Phospho-D-ribosyl)-ATP. 1-(5-Phospho-D-ribosyl)-ATP + Diphosphate <=> ATP + 5-Phospho-alpha-D-ribose 1-diphosphate (R01071, EC 2.4.2.17). Catalysed by ATP phosphoribosyltransferase: Turpa_3970; ATP phosphoribosyltransferase regulatory subunit: Turpa_2179.
Step 2: 1-(5-Phospho-D-ribosyl)-ATP <=> Phosphoribosyl-AMP. 1-(5-Phospho-D-ribosyl)-ATP + H2O <=> Phosphoribosyl-AMP + Diphosphate (R04035, EC 3.6.1.31). Catalysed by phosphoribosyl-AMP cyclohydrolase / phosphoribosyl-ATP pyrophosphohydrolase: Turpa_3267.
Step 3: Phosphoribosyl-AMP <=> 5-(5-Phospho-D-ribosylaminoformimino)-1-(5-phosphoribosyl)-imidazole-4-carboxamide. Phosphoribosyl-AMP + H2O <=> 5-(5-Phospho-D-ribosylaminoformimino)-1-(5-phosphoribosyl)-imidazole-4-carboxamide (R04037, EC 3.5.4.19). Catalysed by phosphoribosyl-AMP cyclohydrolase: Turpa_3953; phosphoribosyl-AMP cyclohydrolase / phosphoribosyl-ATP pyrophosphohydrolase: Turpa_3267.
Step 4: 5-(5-Phospho-D-ribosylaminoformimino)-1-(5-phosphoribosyl)-imidazole-4-carboxamide <=> N-(5'-Phospho-D-1'-ribulosylformimino)-5-amino-1-(5''-phospho-D-ribosyl)-4-imidazolecarboxamide (R04640, EC 5.3.1.16). Catalysed by phosphoribosylformimino-5-aminoimidazole carboxamide ribotide isomerase: Turpa_2516.
Step 5: N-(5'-Phospho-D-1'-ribulosylformimino)-5-amino-1-(5''-phospho-D-ribosyl)-4-imidazolecarboxamide <=> D-erythro-1-(Imidazol-4-yl)glycerol 3-phosphate. N-(5'-Phospho-D-1'-ribulosylformimino)-5-amino-1-(5''-phospho-D-ribosyl)-4-imidazolecarboxamide + L-Glutamine <=> D-erythro-1-(Imidazol-4-yl)glycerol 3-phosphate + 1-(5'-Phosphoribosyl)-5-amino-4-imidazolecarboxamide + L-Glutamate (R04558, EC 4.3.2.10). Catalysed by imidazole glycerol-phosphate synthase subunit HisF: Turpa_3986; imidazole glycerol-phosphate synthase subunit HisH: Turpa_2517.
Step 6: D-erythro-1-(Imidazol-4-yl)glycerol 3-phosphate <=> 3-(Imidazol-4-yl)-2-oxopropyl phosphate. D-erythro-1-(Imidazol-4-yl)glycerol 3-phosphate <=> 3-(Imidazol-4-yl)-2-oxopropyl phosphate + H2O (R03457, EC 4.2.1.19). Catalysed by imidazoleglycerol-phosphate dehydratase: Turpa_2518.
Step 7: 3-(Imidazol-4-yl)-2-oxopropyl phosphate <=> L-Histidinol phosphate. L-Histidinol phosphate + 2-Oxoglutarate <=> 3-(Imidazol-4-yl)-2-oxopropyl phosphate + L-Glutamate (R03243, EC 2.6.1.9). Catalysed by histidinol-phosphate aminotransferase: Turpa_3993.
Step 8: L-Histidinol phosphate <=> L-Histidinol. L-Histidinol phosphate + H2O <=> L-Histidinol + Orthophosphate (R03013, EC 3.1.3.15). Catalysed by histidinol-phosphatase: Turpa_4166.
Step 9: L-Histidinol <=> L-Histidinal. L-Histidinol + NAD+ <=> L-Histidinal + NADH + H+ (R03012, EC 1.1.1.23). Catalysed by histidinol dehydrogenase: Turpa_3684.
Step 10: L-Histidinal <=> L-Histidine. L-Histidinal + H2O + NAD+ <=> L-Histidine + NADH + H+ (R01163, EC 1.1.1.23). Catalysed by histidinol dehydrogenase: Turpa_3684.

## Tryptophan biosynthesis, chorismate => tryptophan (module M00023, complete in this genome)
Step 1: Chorismate <=> Anthranilate. Chorismate + Ammonia <=> Anthranilate + Pyruvate + H2O (R00985, EC 4.1.3.27). Catalysed by anthranilate synthase component I: Turpa_2217; anthranilate synthase component II: Turpa_2218. Alternatively: Chorismate + L-Glutamine <=> Anthranilate + Pyruvate + L-Glutamate (R00986, EC 4.1.3.27). Catalysed by anthranilate synthase component I: Turpa_2217; anthranilate synthase component II: Turpa_2218.
Step 2: Anthranilate <=> N-(5-Phospho-D-ribosyl)anthranilate. N-(5-Phospho-D-ribosyl)anthranilate + Diphosphate <=> Anthranilate + 5-Phospho-alpha-D-ribose 1-diphosphate (R01073, EC 2.4.2.18). Catalysed by anthranilate phosphoribosyltransferase: Turpa_0395.
Step 3: N-(5-Phospho-D-ribosyl)anthranilate <=> 1-(2-Carboxyphenylamino)-1-deoxy-D-ribulose 5-phosphate (R03509, EC 5.3.1.24). Catalysed by phosphoribosylanthranilate isomerase: Turpa_2331.
Step 4: 1-(2-Carboxyphenylamino)-1-deoxy-D-ribulose 5-phosphate <=> Indoleglycerol phosphate. 1-(2-Carboxyphenylamino)-1-deoxy-D-ribulose 5-phosphate <=> Indoleglycerol phosphate + CO2 + H2O (R03508, EC 4.1.1.48). Catalysed by indole-3-glycerol phosphate synthase: Turpa_0469.
Step 5: Indoleglycerol phosphate <=> L-Tryptophan. L-Serine + Indoleglycerol phosphate <=> L-Tryptophan + D-Glyceraldehyde 3-phosphate + H2O (R02722, EC 4.2.1.20). Catalysed by tryptophan synthase alpha chain: Turpa_0282; tryptophan synthase beta chain: Turpa_2626.

## Threonine biosynthesis, aspartate => homoserine => threonine (module M00018, complete in this genome)
Step 1: L-Aspartate <=> 4-Phospho-L-aspartate. ATP + L-Aspartate <=> ADP + 4-Phospho-L-aspartate (R00480, EC 2.7.2.4). Catalysed by aspartate kinase: Turpa_0262.
Step 2: 4-Phospho-L-aspartate <=> L-Aspartate 4-semialdehyde. L-Aspartate 4-semialdehyde + Orthophosphate + NADP+ <=> 4-Phospho-L-aspartate + NADPH + H+ (R02291, EC 1.2.1.11). Catalysed by aspartate-semialdehyde dehydrogenase: Turpa_2404.
Step 3: L-Aspartate 4-semialdehyde <=> L-Homoserine. L-Homoserine + NAD+ <=> L-Aspartate 4-semialdehyde + NADH + H+ (R01773, EC 1.1.1.3). Catalysed by homoserine dehydrogenase: Turpa_2739. Alternatively: L-Homoserine + NADP+ <=> L-Aspartate 4-semialdehyde + NADPH + H+ (R01775, EC 1.1.1.3). Catalysed by homoserine dehydrogenase: Turpa_2739.
Step 4: L-Homoserine <=> O-Phospho-L-homoserine. ATP + L-Homoserine <=> ADP + O-Phospho-L-homoserine (R01771, EC 2.7.1.39). Catalysed by homoserine kinase: Turpa_2512.
Step 5: O-Phospho-L-homoserine <=> L-Threonine. O-Phospho-L-homoserine + H2O <=> L-Threonine + Orthophosphate (R01466, EC 4.2.3.1). Catalysed by threonine synthase: Turpa_0096.

## Pantothenate biosynthesis, valine/L-aspartate => pantothenate (module M00119, complete in this genome)
Step 1: L-Valine <=> 3-Methyl-2-oxobutanoic acid. Reaction R01214 (Turpa_2852), as in step 5 of module M00019.
Step 2: 3-Methyl-2-oxobutanoic acid <=> 2-Dehydropantoate. 5,10-Methylenetetrahydrofolate + 3-Methyl-2-oxobutanoic acid + H2O <=> Tetrahydrofolate + 2-Dehydropantoate (R01226, EC 2.1.2.11). Catalysed by 3-methyl-2-oxobutanoate hydroxymethyltransferase: Turpa_3893.
Step 3: 2-Dehydropantoate <=> (R)-Pantoate. (R)-Pantoate + NADP+ <=> 2-Dehydropantoate + NADPH + H+ (R02472, EC 1.1.1.169). Catalysed by 2-dehydropantoate 2-reductase: Turpa_2131.
Step 4: New starting compound: L-Aspartate <=> beta-Alanine. L-Aspartate <=> beta-Alanine + CO2 (R00489, EC 4.1.1.11). Catalysed by aspartate 1-decarboxylase: Turpa_2647.
Step 5: (R)-Pantoate + beta-Alanine <=> Pantothenate. ATP + (R)-Pantoate + beta-Alanine <=> AMP + Diphosphate + Pantothenate (R02473, EC 6.3.2.1). Catalysed by pantoate--beta-alanine ligase: Turpa_2964.

## Leucine biosynthesis, 2-oxoisovalerate => 2-oxoisocaproate (module M00432, complete in this genome)
Step 1: 3-Methyl-2-oxobutanoic acid + Acetyl-CoA <=> alpha-Isopropylmalate. alpha-Isopropylmalate + CoA <=> Acetyl-CoA + 3-Methyl-2-oxobutanoic acid + H2O (R01213, EC 2.3.3.13). Catalysed by 2-isopropylmalate synthase: Turpa_3611.
Step 2: alpha-Isopropylmalate <=> (2R,3S)-3-Isopropylmalate. alpha-Isopropylmalate <=> 2-Isopropylmaleate + H2O (R03968, EC 4.2.1.33). Catalysed by 3-isopropylmalate/(R)-2-methylmalate dehydratase large subunit: Turpa_3139; 3-isopropylmalate/(R)-2-methylmalate dehydratase small subunit: Turpa_3138. Then: (2R,3S)-3-Isopropylmalate <=> 2-Isopropylmaleate + H2O (R04001, EC 4.2.1.33). Catalysed by 3-isopropylmalate/(R)-2-methylmalate dehydratase large subunit: Turpa_3139; 3-isopropylmalate/(R)-2-methylmalate dehydratase small subunit: Turpa_3138.
Step 3: (2R,3S)-3-Isopropylmalate => 4-Methyl-2-oxopentanoate. (2R,3S)-3-Isopropylmalate + NAD+ <=> (2S)-2-Isopropyl-3-oxosuccinate + NADH + H+ (R04426, EC 1.1.1.85). Catalysed by 3-isopropylmalate dehydrogenase: Turpa_1971. Then: 4-Methyl-2-oxopentanoate + CO2 <=> (2S)-2-Isopropyl-3-oxosuccinate (R01652). Non-enzymatic.

## dTDP-L-Rha biosynthesis, Glc-1P => dTDP-L-Rha (module M00793, complete in this genome)
Step 1: D-Glucose 1-phosphate <=> dTDP-glucose. dTTP + D-Glucose 1-phosphate <=> Diphosphate + dTDP-glucose (R02328, EC 2.7.7.24). Catalysed by glucose-1-phosphate thymidylyltransferase: Turpa_1405, Turpa_2170.
Step 2: dTDP-glucose <=> dTDP-4-oxo-6-deoxy-D-glucose. dTDP-glucose <=> dTDP-4-oxo-6-deoxy-D-glucose + H2O (R06513, EC 4.2.1.46). Catalysed by dTDP-glucose 4,6-dehydratase: Turpa_2167.
Step 3: dTDP-4-oxo-6-deoxy-D-glucose <=> dTDP-4-dehydro-beta-L-rhamnose (R06514, EC 5.1.3.13). Catalysed by dTDP-4-dehydrorhamnose 3,5-epimerase: Turpa_2169.
Step 4: dTDP-4-dehydro-beta-L-rhamnose <=> dTDP-L-rhamnose. dTDP-L-rhamnose + NADP+ <=> dTDP-4-dehydro-beta-L-rhamnose + NADPH + H+ (R02777, EC 1.1.1.133). Catalysed by dTDP-4-dehydrorhamnose reductase: Turpa_2168.

## Cysteine biosynthesis, serine => cysteine (module M00021, complete in this genome)
Step 1: L-Serine <=> O-Acetyl-L-serine. L-Serine + Acetyl-CoA <=> O-Acetyl-L-serine + CoA (R00586, EC 2.3.1.30). Catalysed by serine O-acetyltransferase: Turpa_0375.
Step 2: O-Acetyl-L-serine + Hydrogen sulfide <=> L-Cysteine. O-Acetyl-L-serine + Hydrogen sulfide <=> L-Cysteine + Acetate (R00897, EC 2.5.1.47). Catalysed by cysteine synthase: Turpa_2723.

## Riboflavin biosynthesis, plants and bacteria, GTP => riboflavin/FMN/FAD (module M00125, partly present)
Step 1: GTP <=> 2,5-Diamino-6-(5-phospho-D-ribosylamino)pyrimidin-4(3H)-one. GTP + 4 H2O <=> Formate + 2,5-Diamino-6-(5-phospho-D-ribosylamino)pyrimidin-4(3H)-one + 2 Orthophosphate (R00425, EC 3.5.4.25). Catalysed by 3,4-dihydroxy 2-butanone 4-phosphate synthase / GTP cyclohydrolase II: Turpa_0255.
Step 2: 2,5-Diamino-6-(5-phospho-D-ribosylamino)pyrimidin-4(3H)-one <=> 5-Amino-6-(5'-phosphoribosylamino)uracil. 2,5-Diamino-6-(5-phospho-D-ribosylamino)pyrimidin-4(3H)-one + H2O <=> 5-Amino-6-(5'-phosphoribosylamino)uracil + Ammonia (R03459, EC 3.5.4.26). Catalysed by diaminohydroxyphosphoribosylaminopyrimidine deaminase / 5-amino-6-(5-phosphoribosylamino)uracil reductase: Turpa_1415.
Step 3: 5-Amino-6-(5'-phosphoribosylamino)uracil <=> 5-Amino-6-(5'-phospho-D-ribitylamino)uracil. 5-Amino-6-(5'-phospho-D-ribitylamino)uracil + NADP+ <=> 5-Amino-6-(5'-phosphoribosylamino)uracil + NADPH + H+ (R03458, EC 1.1.1.193). Catalysed by diaminohydroxyphosphoribosylaminopyrimidine deaminase / 5-amino-6-(5-phosphoribosylamino)uracil reductase: Turpa_1415.
Step 4: 5-Amino-6-(5'-phospho-D-ribitylamino)uracil <=> 5-Amino-6-(1-D-ribitylamino)uracil. Reaction R07280. No gene is listed for this step.
Step 5: New starting compound: D-Ribulose 5-phosphate <=> L-3,4-Dihydroxybutan-2-one 4-phosphate. D-Ribulose 5-phosphate <=> L-3,4-Dihydroxybutan-2-one 4-phosphate + Formate (R07281, EC 4.1.99.12). Catalysed by 3,4-dihydroxy 2-butanone 4-phosphate synthase / GTP cyclohydrolase II: Turpa_0255.
Step 6: 5-Amino-6-(1-D-ribitylamino)uracil + L-3,4-Dihydroxybutan-2-one 4-phosphate <=> 6,7-Dimethyl-8-(D-ribityl)lumazine. 5-Amino-6-(1-D-ribitylamino)uracil + L-3,4-Dihydroxybutan-2-one 4-phosphate <=> 6,7-Dimethyl-8-(D-ribityl)lumazine + 2 H2O + Orthophosphate (R04457, EC 2.5.1.78). Catalysed by 6,7-dimethyl-8-ribityllumazine synthase: Turpa_2594.
Step 7: 6,7-Dimethyl-8-(D-ribityl)lumazine <=> Riboflavin. 2 6,7-Dimethyl-8-(D-ribityl)lumazine <=> Riboflavin + 5-Amino-6-(1-D-ribitylamino)uracil (R00066, EC 2.5.1.9). Catalysed by riboflavin synthase: Turpa_3200.
Step 8: Riboflavin <=> FMN. ATP + Riboflavin <=> ADP + FMN (R00549, EC 2.7.1.26). Catalysed by riboflavin kinase / FMN adenylyltransferase: Turpa_3906.
Step 9: FMN <=> FAD. ATP + FMN <=> Diphosphate + FAD (R00161, EC 2.7.7.2). Catalysed by riboflavin kinase / FMN adenylyltransferase: Turpa_3906.

## Heme biosynthesis, plants and bacteria, glutamate => heme (module M00121, partly present)
Step 1: L-Glutamate <=> L-Glutamyl-tRNA(Glu). Reaction R05578. No gene is listed for this step.
Step 2: L-Glutamyl-tRNA(Glu) <=> (S)-4-Amino-5-oxopentanoate. L-Glutamyl-tRNA(Glu) + NADPH + H+ <=> (S)-4-Amino-5-oxopentanoate + tRNA(Glu) + NADP+ (R04109, EC 1.2.1.70). Catalysed by glutamyl-tRNA reductase: Turpa_4125.
Step 3: (S)-4-Amino-5-oxopentanoate <=> 5-Aminolevulinate. 5-Aminolevulinate <=> (S)-4-Amino-5-oxopentanoate (R02272, EC 5.4.3.8). Catalysed by glutamate-1-semialdehyde 2,1-aminomutase: Turpa_4127.
Step 4: 5-Aminolevulinate <=> Porphobilinogen. 2 5-Aminolevulinate <=> Porphobilinogen + 2 H2O (R00036, EC 4.2.1.24). Catalysed by porphobilinogen synthase: Turpa_2742.
Step 5: Porphobilinogen <=> Hydroxymethylbilane. 4 Porphobilinogen + H2O <=> Hydroxymethylbilane + 4 Ammonia (R00084, EC 2.5.1.61). Catalysed by hydroxymethylbilane synthase: Turpa_4126.
Step 6: Hydroxymethylbilane <=> Uroporphyrinogen III. Reaction R03165. No gene is listed for this step.
Step 7: Uroporphyrinogen III <=> Coproporphyrinogen III. Uroporphyrinogen III <=> Coproporphyrinogen III + 4 CO2 (R03197, EC 4.1.1.37). Catalysed by uroporphyrinogen decarboxylase: Turpa_4130.
Step 8: Coproporphyrinogen III <=> Protoporphyrinogen IX. Coproporphyrinogen III + 2 S-Adenosyl-L-methionine <=> Protoporphyrinogen IX + 2 CO2 + 2 L-Methionine + 2 5'-Deoxyadenosine (R06895, EC 1.3.98.3). Catalysed by oxygen-independent coproporphyrinogen III oxidase: Turpa_4021.
Step 9: Protoporphyrinogen IX <=> Protoporphyrin. Protoporphyrinogen IX + 3 Oxygen <=> Protoporphyrin + 3 Hydrogen peroxide (R03222, EC 1.3.3.4). Catalysed by protoporphyrinogen/coproporphyrinogen III oxidase: Turpa_1383.
Step 10: Protoporphyrin <=> Heme. Protoporphyrin + Fe2+ <=> Heme + 2 H+ (R00310, EC 4.98.1.1). Catalysed by protoporphyrin/coproporphyrin ferrochelatase: Turpa_2064.

## C5 isoprenoid biosynthesis, non-mevalonate pathway (module M00096, partly present)
Step 1: D-Glyceraldehyde 3-phosphate + Pyruvate <=> 1-Deoxy-D-xylulose 5-phosphate. Pyruvate + D-Glyceraldehyde 3-phosphate <=> 1-Deoxy-D-xylulose 5-phosphate + CO2 (R05636, EC 2.2.1.7). Catalysed by 1-deoxy-D-xylulose-5-phosphate synthase: Turpa_2293.
Step 2: 1-Deoxy-D-xylulose 5-phosphate <=> 2-C-Methyl-D-erythritol 4-phosphate. 2-C-Methyl-D-erythritol 4-phosphate + NADP+ <=> 1-Deoxy-D-xylulose 5-phosphate + NADPH + H+ (R05688, EC 1.1.1.267). Catalysed by 1-deoxy-D-xylulose-5-phosphate reductoisomerase: Turpa_2203.
Step 3: 2-C-Methyl-D-erythritol 4-phosphate <=> 4-(Cytidine 5'-diphospho)-2-C-methyl-D-erythritol. 2-C-Methyl-D-erythritol 4-phosphate + CTP <=> 4-(Cytidine 5'-diphospho)-2-C-methyl-D-erythritol + Diphosphate (R05633, EC 2.7.7.60). Catalysed by 2-C-methyl-D-erythritol 4-phosphate cytidylyltransferase: Turpa_1828.
Step 4: 4-(Cytidine 5'-diphospho)-2-C-methyl-D-erythritol <=> 2-Phospho-4-(cytidine 5'-diphospho)-2-C-methyl-D-erythritol. 4-(Cytidine 5'-diphospho)-2-C-methyl-D-erythritol + ATP <=> 2-Phospho-4-(cytidine 5'-diphospho)-2-C-methyl-D-erythritol + ADP (R05634, EC 2.7.1.148). Catalysed by 4-diphosphocytidyl-2-C-methyl-D-erythritol kinase: Turpa_0328.
Step 5: 2-Phospho-4-(cytidine 5'-diphospho)-2-C-methyl-D-erythritol <=> 2-C-Methyl-D-erythritol 2,4-cyclodiphosphate. 2-Phospho-4-(cytidine 5'-diphospho)-2-C-methyl-D-erythritol <=> 2-C-Methyl-D-erythritol 2,4-cyclodiphosphate + CMP (R05637, EC 4.6.1.12). Catalysed by 2-C-methyl-D-erythritol 2,4-cyclodiphosphate synthase: Turpa_2627.
Step 6: 2-C-Methyl-D-erythritol 2,4-cyclodiphosphate <=> 1-Hydroxy-2-methyl-2-butenyl 4-diphosphate. 2-C-Methyl-D-erythritol 2,4-cyclodiphosphate + 2 Reduced ferredoxin <=> 1-Hydroxy-2-methyl-2-butenyl 4-diphosphate + H2O + 2 Oxidized ferredoxin (R08689, EC 1.17.7.1). Catalysed by (E)-4-hydroxy-3-methylbut-2-enyl-diphosphate synthase: Turpa_1863. Alternatively: 1-Hydroxy-2-methyl-2-butenyl 4-diphosphate + H2O + Oxidized flavodoxin <=> 2-C-Methyl-D-erythritol 2,4-cyclodiphosphate + Reduced flavodoxin (R10859, EC 1.17.7.3). Catalysed by (E)-4-hydroxy-3-methylbut-2-enyl-diphosphate synthase: Turpa_1863.
Step 7: 1-Hydroxy-2-methyl-2-butenyl 4-diphosphate <=> Isopentenyl diphosphate. 1-Hydroxy-2-methyl-2-butenyl 4-diphosphate + 2 Reduced ferredoxin + 2 H+ <=> Isopentenyl diphosphate + 2 Oxidized ferredoxin + H2O (R05884, EC 1.17.7.4). Catalysed by 4-hydroxy-3-methylbut-2-en-1-yl diphosphate reductase: Turpa_3071.
Step 8: Isopentenyl diphosphate <=> Dimethylallyl diphosphate. Reaction R01123. No gene is listed for this step.

## Lysine biosynthesis, DAP aminotransferase pathway, aspartate => lysine (module M00527, partly present)
Step 1: L-Aspartate <=> 4-Phospho-L-aspartate. Reaction R00480 (Turpa_0262), as in step 1 of module M00018.
Step 2: 4-Phospho-L-aspartate <=> L-Aspartate 4-semialdehyde. Reaction R02291 (Turpa_2404), as in step 2 of module M00018.
Step 3: L-Aspartate 4-semialdehyde <=> (2S,4S)-4-Hydroxy-2,3,4,5-tetrahydrodipicolinate. L-Aspartate 4-semialdehyde + Pyruvate <=> (2S,4S)-4-Hydroxy-2,3,4,5-tetrahydrodipicolinate + H2O (R10147, EC 4.3.3.7). Catalysed by 4-hydroxy-tetrahydrodipicolinate synthase: Turpa_2394.
Step 4: (2S,4S)-4-Hydroxy-2,3,4,5-tetrahydrodipicolinate <=> 2,3,4,5-Tetrahydrodipicolinate. 2,3,4,5-Tetrahydrodipicolinate + NAD+ + H2O <=> (2S,4S)-4-Hydroxy-2,3,4,5-tetrahydrodipicolinate + NADH + H+ (R04198, EC 1.17.1.8). Catalysed by 4-hydroxy-tetrahydrodipicolinate reductase: Turpa_2395. Alternatively: 2,3,4,5-Tetrahydrodipicolinate + NADP+ + H2O <=> (2S,4S)-4-Hydroxy-2,3,4,5-tetrahydrodipicolinate + NADPH + H+ (R04199, EC 1.17.1.8). Catalysed by 4-hydroxy-tetrahydrodipicolinate reductase: Turpa_2395.
Step 5: 2,3,4,5-Tetrahydrodipicolinate <=> LL-2,6-Diaminoheptanedioate. Reaction R07613. No gene is listed for this step.
Step 6: LL-2,6-Diaminoheptanedioate <=> meso-2,6-Diaminoheptanedioate (R02735, EC 5.1.1.7). Catalysed by diaminopimelate epimerase: Turpa_4134.
Step 7: meso-2,6-Diaminoheptanedioate <=> L-Lysine. meso-2,6-Diaminoheptanedioate <=> L-Lysine + CO2 (R00451, EC 4.1.1.20). Catalysed by diaminopimelate decarboxylase: Turpa_0629.

## Shikimate pathway, phosphoenolpyruvate + erythrose-4P => chorismate (module M00022, partly present)
Step 1: Phosphoenolpyruvate + D-Erythrose 4-phosphate <=> 2-Dehydro-3-deoxy-D-arabino-heptonate 7-phosphate. Phosphoenolpyruvate + D-Erythrose 4-phosphate + H2O <=> 2-Dehydro-3-deoxy-D-arabino-heptonate 7-phosphate + Orthophosphate (R01826, EC 2.5.1.54). Catalysed by 3-deoxy-7-phosphoheptulonate synthase: Turpa_1841, Turpa_4044.
Step 2: 2-Dehydro-3-deoxy-D-arabino-heptonate 7-phosphate <=> 3-Dehydroquinate. 2-Dehydro-3-deoxy-D-arabino-heptonate 7-phosphate <=> 3-Dehydroquinate + Orthophosphate (R03083, EC 4.2.3.4). Catalysed by 3-dehydroquinate synthase: Turpa_3885.
Step 3: 3-Dehydroquinate <=> 3-Dehydroshikimate. 3-Dehydroquinate <=> 3-Dehydroshikimate + H2O (R03084, EC 4.2.1.10). Catalysed by 3-dehydroquinate dehydratase II: Turpa_3886.
Step 4: 3-Dehydroshikimate <=> Shikimate. Reaction R02413. No gene is listed for this step.
Step 5: Shikimate <=> Shikimate 3-phosphate. ATP + Shikimate <=> ADP + Shikimate 3-phosphate (R02412, EC 2.7.1.71). Catalysed by shikimate kinase: Turpa_2937.
Step 6: Shikimate 3-phosphate <=> 5-O-(1-Carboxyvinyl)-3-phosphoshikimate. Phosphoenolpyruvate + Shikimate 3-phosphate <=> Orthophosphate + 5-O-(1-Carboxyvinyl)-3-phosphoshikimate (R03460, EC 2.5.1.19). Catalysed by 3-phosphoshikimate 1-carboxyvinyltransferase: Turpa_2713.
Step 7: 5-O-(1-Carboxyvinyl)-3-phosphoshikimate <=> Chorismate. 5-O-(1-Carboxyvinyl)-3-phosphoshikimate <=> Chorismate + Orthophosphate (R01714, EC 4.2.3.5). Catalysed by chorismate synthase: Turpa_0893.

## Siroheme biosynthesis, glutamyl-tRNA => siroheme (module M00846, partly present)
Step 1: L-Glutamyl-tRNA(Glu) <=> (S)-4-Amino-5-oxopentanoate. Reaction R04109 (Turpa_4125), as in step 2 of module M00121.
Step 2: (S)-4-Amino-5-oxopentanoate <=> 5-Aminolevulinate. Reaction R02272 (Turpa_4127), as in step 3 of module M00121.
Step 3: 5-Aminolevulinate <=> Porphobilinogen. Reaction R00036 (Turpa_2742), as in step 4 of module M00121.
Step 4: Porphobilinogen <=> Hydroxymethylbilane. Reaction R00084 (Turpa_4126), as in step 5 of module M00121.
Step 5: Hydroxymethylbilane <=> Uroporphyrinogen III. Reaction R03165. No gene is listed for this step.
Step 6: Uroporphyrinogen III <=> Precorrin 2. 2 S-Adenosyl-L-methionine + Uroporphyrinogen III <=> 2 S-Adenosyl-L-homocysteine + Precorrin 2 (R03194, EC 2.1.1.107). Catalysed by uroporphyrin-III C-methyltransferase: Turpa_3807.
Step 7: Precorrin 2 <=> Sirohydrochlorin. Precorrin 2 + NAD+ <=> Sirohydrochlorin + NADH + H+ (R03947, EC 1.3.1.76). Catalysed by precorrin-2 dehydrogenase: Turpa_3808.
Step 8: Sirohydrochlorin <=> Siroheme. Reaction R02864. No gene is listed for this step.

## Glyoxylate cycle (module M00012, partly present)
Step 1: Acetyl-CoA + Oxaloacetate <=> Citrate. Citrate + CoA <=> Acetyl-CoA + H2O + Oxaloacetate (R00351, EC 2.3.3.1). Catalysed by citrate synthase: Turpa_1574, Turpa_2989, Turpa_4157.
Step 2: Citrate <=> cis-Aconitate. Citrate <=> cis-Aconitate + H2O (R01325, EC 4.2.1.3). Catalysed by aconitate hydratase: Turpa_0422.
Step 3: cis-Aconitate <=> Isocitrate. Isocitrate <=> cis-Aconitate + H2O (R01900, EC 4.2.1.3). Catalysed by aconitate hydratase: Turpa_0422.
Step 4: Isocitrate <=> Glyoxylate. Reaction R00479. No gene is listed for this step.
Step 5: Acetyl-CoA + Glyoxylate <=> (S)-Malate. (S)-Malate + CoA <=> Acetyl-CoA + H2O + Glyoxylate (R00472, EC 2.3.3.9). Catalysed by malate synthase: Turpa_1324.
Step 6: (S)-Malate <=> Oxaloacetate. (S)-Malate + NAD+ <=> Oxaloacetate + NADH + H+ (R00342, EC 1.1.1.37). Catalysed by malate dehydrogenase: Turpa_0360.

## Ornithine-ammonia cycle (module M00978, partly present)
Step 1: Ammonia <=> L-Glutamine. ATP + L-Glutamate + Ammonia <=> ADP + Orthophosphate + L-Glutamine (R00253, EC 6.3.1.2). Catalysed by glutamine synthetase: Turpa_3747, Turpa_3989.
Step 2: L-Glutamine <=> Carbamoyl phosphate. 2 ATP + L-Glutamine + HCO3- + H2O <=> 2 ADP + Orthophosphate + L-Glutamate + Carbamoyl phosphate (R00575, EC 6.3.5.5). Catalysed by carbamoyl-phosphate synthase large subunit: Turpa_0792; carbamoyl-phosphate synthase small subunit: Turpa_0512.
Step 3: Carbamoyl phosphate <=> L-Citrulline. Carbamoyl phosphate + L-Ornithine <=> Orthophosphate + L-Citrulline (R01398, EC 2.1.3.3). Catalysed by ornithine carbamoyltransferase: Turpa_4013.
Step 4: L-Citrulline <=> N-(L-Arginino)succinate. ATP + L-Citrulline + L-Aspartate <=> AMP + Diphosphate + N-(L-Arginino)succinate (R01954, EC 6.3.4.5). Catalysed by argininosuccinate synthase: Turpa_2847.
Step 5: N-(L-Arginino)succinate <=> L-Arginine. N-(L-Arginino)succinate <=> Fumarate + L-Arginine (R01086, EC 4.3.2.1). Catalysed by argininosuccinate lyase: Turpa_3119.
Step 6: L-Arginine <=> CO2 + Ammonia. Reaction R13308. No gene is listed for this step.

## C10-C20 isoprenoid biosynthesis, bacteria (module M00364, partly present)
Step 1: Dimethylallyl diphosphate + Isopentenyl diphosphate <=> Geranyl diphosphate. Dimethylallyl diphosphate + Isopentenyl diphosphate <=> Diphosphate + Geranyl diphosphate (R01658, EC 2.5.1.1). Catalysed by farnesyl diphosphate synthase: Turpa_1366.
Step 2: Geranyl diphosphate + Isopentenyl diphosphate <=> trans,trans-Farnesyl diphosphate. Geranyl diphosphate + Isopentenyl diphosphate <=> Diphosphate + trans,trans-Farnesyl diphosphate (R02003, EC 2.5.1.10). Catalysed by farnesyl diphosphate synthase: Turpa_1366.
Step 3: trans,trans-Farnesyl diphosphate + Isopentenyl diphosphate <=> Geranylgeranyl diphosphate. Reaction R02061. No gene is listed for this step.

## Further reactions
  Delta7-Avenasterol <=> 5-Dehydroavenasterol. Delta7-Avenasterol + 2 Ferrocytochrome b5 + Oxygen + 2 H+ <=> 5-Dehydroavenasterol + 2 Ferricytochrome b5 + 2 H2O (R07486, EC 1.14.19.20). Catalysed by Delta7-sterol 5-desaturase: Turpa_3776.
  Episterol <=> 5-Dehydroepisterol. Episterol + 2 Ferrocytochrome b5 + Oxygen + 2 H+ <=> 5-Dehydroepisterol + 2 Ferricytochrome b5 + 2 H2O (R07491, EC 1.14.19.20). Catalysed by Delta7-sterol 5-desaturase: Turpa_3776.
  Acetyl-CoA <=> Acetoacetyl-CoA. 2 Acetyl-CoA <=> CoA + Acetoacetyl-CoA (R00238, EC 2.3.1.9). Catalysed by acetyl-CoA C-acetyltransferase: Turpa_1949, Turpa_2767, Turpa_3630, Turpa_3631, Turpa_3979.
  trans-Anhydromevalonate 5-phosphate <=> Isopentenyl phosphate. trans-Anhydromevalonate 5-phosphate <=> Isopentenyl phosphate + CO2 (R12895, EC 4.1.1.126). Catalysed by flavin prenyltransferase: Turpa_1205.
  2-Phosphoglycolate <=> Glycolate. 2-Phosphoglycolate + H2O <=> Glycolate + Orthophosphate (R01334, EC 3.1.3.18). Catalysed by phosphoglycolate phosphatase: Turpa_1820, Turpa_2681, Turpa_4110.
  Glycolate + Oxygen <=> Glyoxylate + Hydrogen peroxide (R00475, EC 1.1.3.15). Catalysed by glycolate dehydrogenase FAD-linked subunit: Turpa_0379.
  Glycine <=> L-Serine. 5,10-Methylenetetrahydrofolate + Glycine + H2O <=> Tetrahydrofolate + L-Serine (R00945, EC 2.1.2.1). Catalysed by glycine hydroxymethyltransferase: Turpa_3190.
  Glycine <=> Ammonia. Glycine + Tetrahydrofolate + NAD+ <=> 5,10-Methylenetetrahydrofolate + Ammonia + CO2 + NADH + H+ (R01221, EC 1.4.1.27). Catalysed by glycine cleavage system P protein (glycine dehydrogenase) subunit 1: Turpa_2958; glycine cleavage system P protein (glycine dehydrogenase) subunit 2: Turpa_3922; dihydrolipoyl dehydrogenase: Turpa_1162, Turpa_2440; glycine cleavage system T protein (aminomethyltransferase): Turpa_1631.
  Demethylmenaquinol <=> Menaquinol. Demethylmenaquinol + S-Adenosyl-L-methionine <=> Menaquinol + S-Adenosyl-L-homocysteine (R09736, EC 2.1.1.163). Catalysed by demethylmenaquinone methyltransferase / 2-methoxy-6-polyprenyl-1,4-benzoquinol methylase: Turpa_3649.
  4-Hydroxybenzoate + all-trans-Polyprenyl diphosphate <=> 4-Hydroxy-3-polyprenylbenzoate. all-trans-Polyprenyl diphosphate + 4-Hydroxybenzoate <=> 4-Hydroxy-3-polyprenylbenzoate + Diphosphate (R05000, EC 2.5.1.39). Catalysed by 4-hydroxybenzoate polyprenyltransferase: Turpa_0256.
  4-Hydroxy-3-polyprenylbenzoate <=> 2-Polyprenylphenol. 2-Polyprenylphenol + CO2 <=> 4-Hydroxy-3-polyprenylbenzoate (R04985, EC 4.1.1.98). Catalysed by 4-hydroxy-3-polyprenylbenzoate decarboxylase: Turpa_3242; flavin prenyltransferase: Turpa_1205.
  2-Methoxy-6-all-trans-polyprenyl-1,4-benzoquinol <=> 5-Methoxy-2-methyl-3-(all-trans-polyprenyl)benzene-1,4-diol. S-Adenosyl-L-methionine + 2-Methoxy-6-all-trans-polyprenyl-1,4-benzoquinol <=> S-Adenosyl-L-homocysteine + 5-Methoxy-2-methyl-3-(all-trans-polyprenyl)benzene-1,4-diol (R09737, EC 2.1.1.201). Catalysed by demethylmenaquinone methyltransferase / 2-methoxy-6-polyprenyl-1,4-benzoquinol methylase: Turpa_3649.
  3,4-Dihydroxy-L-phenylalanine <=> 4,5-seco-Dopa. 3,4-Dihydroxy-L-phenylalanine + Oxygen <=> 4,5-seco-Dopa (R08836, EC 1.13.11.-). Catalysed by 4,5-DOPA dioxygenase extradiol: Turpa_2700.
  D-Fructose 6-phosphate <=> D-Mannose 6-phosphate. D-Mannose 6-phosphate <=> D-Fructose 6-phosphate (R00772, EC 5.3.1.8). Catalysed by mannose-6-phosphate isomerase: Turpa_3669.
  D-Mannose 6-phosphate <=> D-Mannose 1-phosphate (R01818, EC 5.4.2.8). Catalysed by phosphomannomutase: Turpa_2770.
  D-Mannose 1-phosphate <=> GDP-mannose. GTP + D-Mannose 1-phosphate <=> Diphosphate + GDP-mannose (R00885, EC 2.7.7.13). Catalysed by mannose-1-phosphate guanylyltransferase: Turpa_1000; mannose-1-phosphate guanylyltransferase: Turpa_3054.
  Indoleglycerol phosphate <=> Indole. Indoleglycerol phosphate <=> Indole + D-Glyceraldehyde 3-phosphate (R02340, EC 4.2.1.20). Catalysed by tryptophan synthase alpha chain: Turpa_0282; tryptophan synthase beta chain: Turpa_2626.
  L-Methionine <=> S-Adenosyl-L-methionine. Orthophosphate + Diphosphate + S-Adenosyl-L-methionine <=> ATP + L-Methionine + H2O (R00177, EC 2.5.1.6). Catalysed by S-adenosylmethionine synthetase: Turpa_2261.
  Phosphoenolpyruvate <=> 3-Phosphonopyruvate (R00661, EC 5.4.2.9). Catalysed by phosphoenolpyruvate phosphomutase: Turpa_2340.
  3-Phosphonopyruvate <=> Phosphonoacetaldehyde. 3-Phosphonopyruvate <=> Phosphonoacetaldehyde + CO2 (R04053, EC 4.1.1.82). Catalysed by phosphonopyruvate decarboxylase: Turpa_2339.
  ADP-glucose <=> Amylose. ADP-glucose + Amylose <=> ADP + Amylose (R02421, EC 2.4.1.21). Catalysed by starch synthase: Turpa_0728.
  Starch <=> Maltodextrin. Starch + n H2O <=> (n+1) Maltodextrin (R11261, EC 3.2.1.68). Catalysed by isoamylase: Turpa_0726, Turpa_0729.
  Chorismate <=> Prephenate (R01715, EC 5.4.99.5). Catalysed by chorismate mutase / prephenate dehydratase: Turpa_3841.
  Prephenate <=> Phenylpyruvate. Prephenate <=> Phenylpyruvate + H2O + CO2 (R01373, EC 4.2.1.51). Catalysed by chorismate mutase / prephenate dehydratase: Turpa_3841.
  Phenylpyruvate <=> L-Phenylalanine. L-Phenylalanine + 2-Oxoglutarate <=> Phenylpyruvate + L-Glutamate (R00694, EC 2.6.1.1, 2.6.1.9). Catalysed by aspartate aminotransferase: Turpa_0113; histidinol-phosphate aminotransferase: Turpa_3993.
